Fatty Acid Metabolism in Homo sapiens
Subsystem of Recon3_3 (opencobra/COBRA.papers), a genome-scale metabolic model of Homo sapiens. It holds 34 reactions and 29 genes.
The model file names no subsystems; reactions are grouped by the subsystem or pathway that their identifiers have in BiGG, VMH, KEGG or MetaCyc, so a group may be only a fragment of its pathway.

- CoA + 3-Oxodecanoyl Coenzyme A → Acetyl Coenzyme A + Octanoyl Coenzyme A (N-C8:0 Coenzyme A) in the peroxisome. Acetyl Coenzyme A C-Acetyltransferase (Octanoyl Coenzyme A), Peroxisomal (EC 2.3.1.16), encoded by ACAA1. PMID 1679347.
- Acetyl Coenzyme A + L-Carnitine ⇌ CoA + O-Acetylcarnitine in the peroxisome. Carnitine O-Acetyltransferase, Reverse Direction, Peroxisomal (EC 2.3.1.7), encoded by CRAT. PMID 7829107.
- CoA + 3-Oxododecanoyl Coenzyme A → Acetyl Coenzyme A + Decanoyl Coenzyme A (N-C10:0 Coenzyme A) in the peroxisome. Acetyl Coenzyme A C-Acyltransferase (Decanoyl Coenzyme A), Peroxisomal (EC 2.3.1.16), encoded by ACAA1. PMID 1679347.
- CoA + 3-Oxotetradecanoyl Coenzyme A → Acetyl Coenzyme A + Lauroyl Coenzyme A in the peroxisome. Acetyl Coenzyme A C-Acetyltransferase (Dodecanoyl), Peroxisomal (EC 2.3.1.16), encoded by ACAA1. PMID 1679347.
- CoA + 3-Oxopalmitoyl Coenzyme A → Acetyl Coenzyme A + Myristoyl Coenzyme A in the peroxisome. Acetyl Coenzyme A Acyltransferase (Tetradecanoyl Coenzyme A), Peroxisomal (EC 2.3.1.16), encoded by ACAA1. PMID 1679347.
- CoA + 3-Oxooctadecanoyl Coenzyme A → Acetyl Coenzyme A + Palmitoyl Coenzyme A (N-C16:0 Coenzyme A) in the peroxisome. Acetyl Coenzyme A Acyltransferase (Hexadecanoyl Coenzyme A), Peroxisomal (EC 2.3.1.16), encoded by ACAA1. PMID 1679347.
- Palmitoyl Coenzyme A (N-C16:0 Coenzyme A) + Oxygen → Hydrogen Peroxide + Trans-Hexadec-2-Enoyl Coenzyme A in the peroxisome. Acyl Coenzyme A Oxidase (Hexadecanoyl Coenzyme A), Peroxisomal (EC 1.3.3.6), encoded by ACOX1 or ACOX1. PMID 7876265, 8159712.
- Palmitoyl Coenzyme A (N-C16:0 Coenzyme A) + H2O → H+ + CoA + Hexadecanoate (N-C16:0) in the peroxisome. Peroxisomal Acyl Coenzyme A Thioesterase (EC 3.1.2.2, 3.1.2.22), encoded by ACOT2 or ACOT8 or ACOT8 or ACOT8 or ACOT4. PMID 10092594.
- CoA + 3-Oxohexacosyl Coenzyme A → Acetyl Coenzyme A + Tetracosanoyl Coenzyme A in the peroxisome. Acetyl Coenzyme A Acyltransferase (Tetracosanoyl Coenzyme A), Peroxisomal (EC 2.3.1.16), encoded by ACAA1. PMID 1679347.
- H2O + NAD+ + Pristanal → 2 H+ + NADH + Pristanic Acid in the cytosol. Aldehyde Dehydrogenase (Pristanal, NAD), encoded by ALDH3A2. PMID 11591435, 8528251.
- L-Carnitine + 4,8 Dimethylnonanoyl Coenzyme A ⇌ CoA + 4,8-Dimethylnonanoyl Carnitine in the peroxisome. Carnitine Dimethyl Nonanoyl Transferase, Revsible, Peroxisomal (EC 2.3.1.7), encoded by CROT or CRAT. PMID 15464416, 7829107.
- Acetyl Coenzyme A + L-Carnitine ⇌ CoA + O-Acetylcarnitine in the endoplasmic reticulum. Carnitine O-Acetyltransferase, Endolasmic Reticulum (EC 2.3.1.7), encoded by CRAT. PMID 11257506, 3759988.
- CoA + O-Acetylcarnitine ⇌ Acetyl Coenzyme A + L-Carnitine in the mitochondrion. Carnitine O-Aceyltransferase, Mitochondrial (EC 2.3.1.7), encoded by CRAT. PMID 3759988.
- Trans-Dodec-2-Enoyl Coenzyme A ⇌ Cis-Dodec-3-Enoyl Coenzyme A in the mitochondrion. Dodecenoyl-Coenzyme A Delta Isomerase (EC 5.3.3.8), encoded by ECI1 or ECI2. PMID 15351645.
- H2O + Octadecanoyl-ACP (N-C18:0ACP) ⇌ H+ + Acyl Carrier Protein + Octadecanoate (N-C18:0) in the cytosol. Fatty-Acyl-Acp Hydrolase (EC 3.1.2.14), encoded by OLAH. PMID 9159116.
- H2O + Cis-Octadec-11-Enoyl-[Acyl-Carrier Protein] (N-C18:1) ⇌ H+ + Acyl Carrier Protein + Octadecenoate (N-C18:1) in the cytosol. Fatty-Acyl-Acp Hydrolase (EC 3.1.2.14), encoded by OLAH. PMID 9159116.
- H2O + Linoleic Acid ACP (All Cis) ⇌ H+ + Acyl Carrier Protein + Linoleate in the cytosol. Fatty-Acyl-Acp Hydrolase (EC 3.1.2.14), no gene assigned. PMID 9159116.
- H2O + Linoelaidic Acid ACP (All Trans) ⇌ H+ + Acyl Carrier Protein + Linoelaidic Acid (All Trans C18:2) in the cytosol. Fatty-Acyl-Acp Hydrolase (EC 3.1.2.14), no gene assigned. PMID 9159116.
- H2O + Octadecynoyl-ACP (N-C18:2ACP) ⇌ H+ + Acyl Carrier Protein + Octadecadienoate (N-C18:2) in the cytosol. Fatty-Acyl-Acp Hydrolase (EC 3.1.2.14), encoded by OLAH. PMID 9159116.
- H2O + Formyl Coenzyme A → H+ + CoA + Formate in the cytosol. Formyl Coenzyme A Hydrolase (EC 3.1.2.10), no gene assigned. PMID 11341778, 11591435. Note - formcoa formula is uncharged - the correct is FACOAH2 w/ forcoa NJ
- 2-Hydroxyphytanoyl Coenzyme A → Formyl Coenzyme A + Pristanal in the peroxisome. 2-Hydroxyphytanoyl Coenzyme A Lyase (EC 4.1.2), encoded by HYAL6P. PMID 10468558. pristanal is the fatty aldehyde analog of pristanic acid Catalyzes a carbon-carbon cleavage reaction; cleaves a 2-hydroxy-3-methylacyl-CoA into formyl-CoA and a 2-methyl-branched fatty aldehyde. NJ
- Cholesterol + Phosphatidylcholine → 1-Acyl-Sn-Glycero-3-Phosphocholine + Cholesterol Ester in the extracellular space. Lecithin-Cholesterol Acyltransferase (EC 2.3.1.43), encoded by LCAT. PMID 11435418, 11966470.
- H2O + Diglyceride → H+ + Monoacylglycerol 2 + R Total in the extracellular space. Lipase, Extracellular (EC 3.1.1.3), encoded by LIPC. PMID 14630921. carbonyl and extra H accounted for in R group NJ
- H2O + Monoacylglycerol 2 → H+ + R Total 2 Position + Glycerol in the extracellular space. Lipase, Extracellular (EC 3.1.1.23), encoded by LIPC. PMID 14630921.
- H+ + Malonyl Coenzyme A → CO2 + Acetyl Coenzyme A in the cytosol. Malonyl Coenzyme A Decarboxylase Cytoplasmic (EC 4.1.1.9), encoded by MLYCD.
- H+ + Malonyl Coenzyme A → CO2 + Acetyl Coenzyme A in the mitochondrion. Malonyl Coenzyme A Decarboxylase, Mitochondrial (EC 4.1.1.9), encoded by MLYCD. PMID 12123667, 12955715. TDV (9/14/2004) added "m" to denote compartmentalization - NCD
- H+ + Malonyl Coenzyme A → Acetyl Coenzyme A + CO2 in the peroxisome. Malonyl Coenzyme A Decarboxylase Peroxisomal (EC 4.1.1.9), encoded by MLYCD. PMID 12123667, 12955715. TDV (9/14/2004) NJ added peroxismal and cytoplasmic reactions
- Malonyl Coenzyme A + Acyl Carrier Protein ⇌ CoA + Malonyl-[Acyl-Carrier Protein] in the mitochondrion. Malonyl Coenzyme A-Acp Transacylase, Mitochondrial (EC 2.3.1.39), encoded by MCAT or MCAT. PMID 12882974.
- H2O + Pristanoyl Coenzyme A → H+ + CoA + Pristanic Acid in the peroxisome. Peroxisomal Acyl Coenzyme A Thioesterase, encoded by ACOT2. PMID 10944470.
- H2O + Phytanoyl Coenzyme A → H+ + CoA + Phytanate in the peroxisome. Peroxisomal Acyl Coenzyme A Thioesterase, encoded by ACOT2. PMID 10944470.
- H2O + Adrenoyl Coenzyme A → H+ + CoA + Adrenic Acid in the peroxisome. Peroxisomal Acyl Coenzyme A Thioesterase (EC 4.1.1.65), encoded by ACOT2. PMID 10944470.
- 3 H+ + 2 NADPH + Hexadecanoate (N-C16:0) + Malonyl Coenzyme A → H2O + 2 NADP+ + CO2 + CoA + Octadecanoate (N-C18:0) in the cytosol. Fas180 (EC 2.7.1.91), no gene assigned. PMID 22041191. taken from adipocyte model
- ATP + CoA + Dodecanoic Acid ⇌ AMP + Diphosphate + Lauroyl Coenzyme A in the cytosol. Long-Chain-Fatty-Acid Coenzyme A Ligase (EC 6.2.1.3), encoded by ACSL4 or ACSBG1 or ACSL3 or ACSBG2 or SLC27A2 or ACSL1 or ACSL6 or ACSL5.
- H2O + 11Z-Octadecenoyl Coenzyme A → H+ + CoA + Vaccenic Acid in the cytosol. Palmitoyl Coenzyme A Hydrolase (EC 3.1.2.2), encoded by ACOT7 or ACOT2 or BAAT or ACOT4 or ACOT1 or ACOT6 or LOC344967.